One subsystem of AGORA2 Streptococcus sobrinus TCI 16, a genome-scale metabolic model of Streptococcus sobrinus TCI 16, version 2.01: 7 reactions and 8 genes.

1. Alanine Racemase, EC 5.1.1.1
   L-alanine <=> D-alanine  (cytosol)
   Genes: IYY_RS0105965
   Rhea 20252; KEGG R00401; MetaNetX MNXR95693

2. D-alanine--D-alanine ligase (EC 6.3.2.4)
   2 D-alanine + ATP => ADP + D-Alanyl-D-alanine + H+ + phosphate  (cytosol)
   MetaNetX MNXR614

3. Argininosuccinate Lyase, EC 4.3.2.1
   N(omega)-(L-Arginino)succinate <=> L-arginine + Fumarate  (cytosol)
   Genes: IYY_RS0101130
   Rhea 24023; KEGG R01086; MetaNetX MNXR95948

4. Argininosuccinate Synthase, EC 6.3.4.5
   L-aspartate + ATP + L-citrulline => AMP + N(omega)-(L-Arginino)succinate + H+ + Diphosphate  (cytosol)
   Genes: IYY_RS0108670
   Rhea 10935; KEGG R01954; MetaNetX MNXR95949

5. asparagine synthetase, EC 6.3.1.1
   L-aspartate + ATP + Ammonium => AMP + L-asparagine + H+ + Diphosphate  (cytosol)
   Genes: IYY_RS0110855
   MetaNetX MNXR81756

6. L-Asparagine Amidohydrolase / Cyanoamino Acid Metabolism / Nitrogen Metabolism Ec:3.5.1.1 Ec:3.5.1.38
   L-asparagine + H2O => L-aspartate + Ammonium  (cytosol)
   Genes: IYY_RS0110485
   MetaNetX MNXR81754

7. Aspartate Transaminase, EC 2.6.1.1
   2-Oxoglutarate + L-aspartate <=> L-glutamate + Oxaloacetate  (cytosol)
   Genes: IYY_RS0103520 or IYY_RS0107650 or IYY_RS0101400
   Rhea 21827; KEGG R00355; MetaNetX MNXR96079

Subsystem: Alanine and aspartate metabolism